One subsystem of 2702.98 (emmamglass/bacterialvaginosis_interactions), a genome-scale metabolic model of Gardnerella vaginalis: 10 reactions and 13 genes.
The model file names no subsystems; reactions are grouped by the subsystem or pathway that their identifiers have in BiGG, VMH, KEGG or MetaCyc, so a group may be only a fragment of its pathway.
Gene identifiers with a prefix, such as gvg:HMPREF0421_20594, appear to be sequence matches in KEGG and can belong to other species.

- ATP + NAD <-> NADP + ADP + H+ in the cytosol. Rxnbwi-19.X (EC 2.7.1.23), encoded by gvg:HMPREF0421_20594.
- Nicotinamide ribonucleotide + ATP <-> NAD + PPi in the cytosol. Atp:Nicotinamide-Nucleotide Adenylyltransferase, Nucleus (EC 2.7.7.1, 2.7.7.18), encoded by mul:MUL_3692 or gvg:HMPREF0421_20862.
- H2O + Nicotinamide ribonucleotide <-> NH3 + Nicotinate ribonucleotide in the cytosol. Nicotinamide-D-ribonucleotide amidohydrolase (EC 3.5.1.42), encoded by gvg:HMPREF0421_20869.
- Nicotinate ribonucleotide + ATP -> PPi + Deamido-NAD in the cytosol. Atp:Nicotinamide-Nucleotide Adenylyltransferase, Nucleus (EC 2.7.7.1, 2.7.7.18), encoded by mul:MUL_3692 or gvg:HMPREF0421_20862.
- L-Glutamine + Deamido-NAD + H2O + ATP -> NAD + AMP + PPi + L-Glutamate + 2 H+ in the cytosol. Nad(+) Synthase (Glutamine-Hydrolysing) (EC 6.3.5.1), encoded by gvg:HMPREF0421_20632.
- H2O + Nicotinate ribonucleotide -> Nicotinate D-ribonucleoside + Phosphate in the cytosol. Nicotinate D-ribonucleotide phosphohydrolase (EC 3.1.3.5), encoded by bih:BIP78_1623.
- PPi + Nicotinate ribonucleotide <-> Niacin + PRPP in the cytosol. Nicotinate Phosphoribosyltransferase (EC 2.4.2.11), encoded by gvh:HMPREF9231_0401 or aaxa:NCTC10138_01451.
- H2O + Nicotinamide <-> NH3 + Niacin in the cytosol. Nicotinamidase (EC 3.5.1.19, 3.5.1.4), encoded by tep:TepRe1_1603.
- H2O + Nicotinamide ribonucleotide <-> Phosphate + N-Ribosylnicotinamide in the cytosol. Nicotinamide ribonucleotide phosphohydrolase (EC 3.1.3.5), encoded by bih:BIP78_1623.
- N-Ribosylnicotinamide + H2O -> Nicotinamide + beta-D-Ribofuranose + H+ in the cytosol. N-ribosylnicotinamide ribohydrolase (EC 3.2.2.-, 3.2.2.1), encoded by gva:HMPREF0424_1044 or gva:HMPREF0424_0577 or gvg:HMPREF0421_21146 or gvh:HMPREF9231_1032.

Genes: gvg:HMPREF0421_20632, gvg:HMPREF0421_20594, gva:HMPREF0424_1044, gva:HMPREF0424_0577, gvg:HMPREF0421_21146, gvh:HMPREF9231_1032, mul:MUL_3692, gvg:HMPREF0421_20862, gvg:HMPREF0421_20869, bih:BIP78_1623, gvh:HMPREF9231_0401, aaxa:NCTC10138_01451, tep:TepRe1_1603

Subsystem: Nicotinate and nicotinamide metabolism